AGORA2 Acinetobacter calcoaceticus TG19588: Reactions with no subsystem
Organism: Acinetobacter calcoaceticus TG19588
23 reactions and 13 genes.

1. ATP synthase (four protons for one ATP), periplasmatic
   ADP [cytosol] + 4 H+ [periplasm] + phosphate [cytosol] → ATP [cytosol] + H2O [cytosol] + 3 H+ [cytosol]

2. cytochrome oxidase bd (ubiquinol-8: 2 protons), periplasmatic
   2 H+ [cytosol] + 0.5 O2 [cytosol] + Ubiquinol-8 [cytosol] → H2O [cytosol] + 2 H+ [periplasm] + Ubiquinone-8 [cytosol]

3. FMNH2-dependent monooxygenase, EC 1.14.14.5
   Reduced FMN + Isethionic acid + O2 → FMN + glycolaldehyde + H2O + H+ + Sulfite  (cytosol)
   Genes: B790_RS0118495 or ssuD [WP_003655801.1]

4. FMNH2-dependent monooxygenase (methanesulfonate), EC 1.14.14.34, 1.14.14.5, 1.14.14.
   Reduced FMN + methanesulfonate + O2 → formaldehyde + FMN + H2O + H+ + Sulfite  (cytosol)
   Genes: B790_RS0118495 or ssuD [WP_003655801.1]

5. FMNH2-dependent monooxygenase (ethanesulfonate)
   ethanesulfonate + Reduced FMN + O2 → Acetaldehyde + FMN + H2O + H+ + Sulfite  (cytosol)
   Genes: ssuD [WP_003655801.1] or B790_RS0118495

6. FMNH2-dependent monooxygenase (butanesulfonate), EC 1.14.14.5
   butanesulfonate + Reduced FMN + O2 → Butanal + FMN + H2O + H+ + Sulfite  (cytosol)
   Genes: ssuD [WP_003655801.1] or B790_RS0118495

7. FMN-dependent monooxygenase (hexanesulfonate)
   Reduced FMN + hexanesulfonate + O2 → FMN + H2O + H+ + hexanal + Sulfite  (cytosol)
   Genes: B790_RS0118495 or ssuD [WP_003655801.1]

8. FMNH2-dependent monooxygenase (sulfoacetate)
   Reduced FMN + O2 + sulfoacetate → FMN + glyoxylate + H2O + H+ + Sulfite  (cytosol)
   Genes: B790_RS0118495 or ssuD [WP_003655801.1]

9. flavin reductase (NAD), EC 1.5.1.36, 1.5.1.41
   H+ + NADH + Riboflavin → NAD+ + Reduced riboflavin  (cytosol)
   Genes: B790_RS0112040

10. ferredoxin oxidoreductase, EC 1.18.1.2
   Reduced ferredoxin + NADP+ ⇌ Oxidized ferredoxin + H+ + NADPH  (cytosol)
   Genes: B790_RS0107530 or DY143_RS01905 [WP_005048741.1] or DY143_RS11055 [WP_003650674.1] or B790_RS0110450

11. hydrogenase (ubiquinone-8: 2 protons), periplasmatic
   Hydrogen [cytosol] + 2 H+ [cytosol] + Ubiquinone-8 [cytosol] → 2 H+ [periplasm] + Ubiquinol-8 [cytosol]

12. NADH dehydrogenase (ubiquinone-8 ), EC 1.6.5.3
   H+ + NADH + Ubiquinone-8 → NAD+ + Ubiquinol-8  (cytosol)
   Genes: B790_RS0100335 or B790_RS0111205

13. NADH dehydrogenase (ubiquinone-8 & 3.5 protons), periplasmatic
   4.5 H+ [cytosol] + NADH [cytosol] + Ubiquinone-8 [cytosol] → 3.5 H+ [periplasm] + NAD+ [cytosol] + Ubiquinol-8 [cytosol]

14. NADH dehydrogenase (demethylmenaquinone-8 & 2.8 protons), periplasmatic
   2-Demethylmenaquinone 8 [cytosol] + 3.8 H+ [cytosol] + NADH [cytosol] → 2-Demethylmenaquinol 8 [cytosol] + 2.8 H+ [periplasm] + NAD+ [cytosol]

15. NADH dehydrogenase (demethylmenaquinone-8 & 0 protons), EC 1.6.5.3
   2-Demethylmenaquinone 8 + H+ + NADH → 2-Demethylmenaquinol 8 + NAD+  (cytosol)
   Genes: B790_RS0100335 or B790_RS0111205

16. nitrite Reductase (NADH), EC 1.7.1.15
   5 H+ + 3 NADH + Nitrite → 2 H2O + 3 NAD+ + Ammonium  (cytosol)
   Genes: 1221294.3.1738_49.peg or 1221294.3.1739_49.peg

17. Nitrite reductase (NADP), EC 1.7.1.4
   5 H+ + 3 NADPH + Nitrite → 2 H2O + 3 NADP+ + Ammonium  (cytosol)
   Genes: 1221294.3.1738_49.peg or 1221294.3.1739_49.peg

18. sn-glycerol 3-phosphate:quinone oxidoreductase
   Glycerol 3-phosphate + Chinone ⇌ Dihydroxyacetone phosphate + Hydroquinone  (cytosol)
   Genes: WP_017390067.1 or DY143_RS10845 [WP_004643449.1]

19. Cytochrome oxidase, proton pump (Menaquinol), periplasmatic
   4 H+ [cytosol] + Menaquinol 8 [cytosol] + 0.5 O2 [cytosol] → H2O [cytosol] + 4 H+ [periplasm] + Menaquinone 8 [cytosol]

20. NADH dehydrogenase (menaquinone-8 & 0 protons), EC 1.6.5.3
   H+ + Menaquinone 8 + NADH → Menaquinol 8 + NAD+  (cytosol)
   Genes: B790_RS0111205 or B790_RS0100335

21. cytochrome oxidase bd (menaquinol-8: 2 protons), periplasmatic
   2 H+ [cytosol] + Menaquinol 8 [cytosol] + 0.5 O2 [cytosol] → H2O [cytosol] + 2 H+ [periplasm] + Menaquinone 8 [cytosol]

22. NADH dehydrogenase (menaquinone-8 & 2 protons), periplasmatic
   3 H+ [cytosol] + Menaquinone 8 [cytosol] + NADH [cytosol] → 2 H+ [periplasm] + Menaquinol 8 [cytosol] + NAD+ [cytosol]

23. bio1
   0.0030965 10-Formyltetrahydrofolate + 0.0030965 2-Demethylmenaquinone 8 + 0.0030965 5-Methyltetrahydrofolate + 0.0030965 acyl carrier protein + 0.025011 Peptidoglycan polymer (n subunits) + 0.0030965 Adenosylcobalamin + 0.42793 L-alanine + 0.0030965 S-Adenosyl-L-methionine + 0.2467 L-arginine + 0.20083 L-asparagine + 0.20083 L-aspartate + 40.1102 ATP + 0.0030965 calcium(2+) + 0.0030965 Chloride + 0.010648 cardiolipin (tetraoctadecanoyl, n-C18:0) + 0.010648 cardiolipin (14-methyl-hexadecanoyl, anteiso-C17) + 0.010648 cardiolipin (15-methyl-hexadecanoyl, iso-C17) + 0.0030965 CoA + 0.0030965 Co2+ + 0.025011 core oligosaccharide lipid A + 0.084104 CTP + 0.0030965 Cu2+ + 0.076147 L-cysteine + 0.019676 dATP + 0.012369 dCTP + 0.012369 dGTP + DNA replication + 0.02504 dTDP-L-rhamnose + 0.019676 dTTP + 0.0030965 FAD + 0.0030965 Fe2+ + 0.0030965 Fe3+ + 0.21909 L-glutamine + 0.21909 L-glutamate + 0.50987 Glycine + 0.0030965 Reduced glutathione + 0.13541 GTP + 35.5403 H2O + 0.079264 L-histidine + 0.2418 L-isoleucine + 0.0030965 potassium + 0.02504 KDO(2)-lipid IV(A) with laurate + 0.37539 L-leucine + 0.28544 L-lysine + 0.1278 L-methionine + 0.0030965 magnesium + 0.0030965 Mn2+ + 0.0030965 Menaquinone 8 + 0.0030965 NAD+ + 0.0030965 NADP+ + 0.010648 phosphatidylethanolamine (dioctadecanoyl, n-C18:0) + 0.010648 Phosphatidylethanolamine (14-methyl-hexadecanoyl, anteiso-C17) + 0.010648 Phosphatidylethanolamine (15-methyl-hexadecanoyl, iso-C17) + 0.010648 Phosphatidylglycerol (dioctadecanoyl, n-C18:0) + 0.010648 Phosphatidylglycerol (14-methyl-hexadecanoyl, anteiso-C17) + 0.010648 Phosphatidylglycerol (15-methyl-hexadecanoyl, iso-C17) + 0.15452 L-phenylalanine + 0.0030965 Protoheme + 0.18435 L-proline + Protein biosynthesis + 0.0030965 Putrescine + 0.0030965 Pyridoxal 5-phosphate + 0.0030965 Ubiquinone-8 + 0.0030965 Riboflavin + RNA transcription + 0.17946 L-serine + 0.0030965 Siroheme + 0.0030965 sulfate + 0.0030965 Spermidine + 0.0030965 5,6,7,8-Tetrahydrofolate + 0.0030965 Thiamine diphosphate + 0.21107 L-threonine + 0.047202 L-tryptophan + 0.12068 L-tyrosine + 0.025011 Undecaprenyl diphosphate + 0.090832 UTP + 0.35223 L-valine + 0.0030965 Zinc → 0.025011 Peptidoglycan polymer (n-1 subunits) + 40 ADP + 0.0030965 apoprotein + Produced biomass + 0.0030965 Cobinamide + 0.0030965 5,6-Dimethylbenzimidazole + 40 H+ + 39.9969 phosphate + 0.48461 Diphosphate  (cytosol)